A KEGG organism pathway
Organism: Pantoea ananatis LMG 5342 (Prokaryotes > Bacteria > Enterobacteria > Pantoea)
Projected from a reference pathway through KEGG orthologs, so not all of it need apply to this organism.

Reaction sequence 1
1) Phosphoenolpyruvate + CO2 => Oxaloacetate. Orthophosphate + Oxaloacetate <=> H2O + Phosphoenolpyruvate + CO2 (R00345, EC 4.1.1.31). Catalysed by phosphoenolpyruvate carboxylase: ppc (PANA5342_0192).
2) Oxaloacetate => (S)-Malate. (S)-Malate + NAD+ <=> Oxaloacetate + NADH + H+ (R00342, EC 1.1.1.37). Catalysed by malate dehydrogenase: mdh (PANA5342_0497).

Reaction sequence 2 (genes listed for only part of it)
1) CO2 + D-Ribulose 1,5-bisphosphate => 3-Phospho-D-glycerate. Reaction R00024. No gene is listed for this step.
2) 3-Phospho-D-glycerate => 3-Phospho-D-glyceroyl phosphate. ATP + 3-Phospho-D-glycerate <=> ADP + 3-Phospho-D-glyceroyl phosphate (R01512, EC 2.7.2.3). Catalysed by phosphoglycerate kinase: pgk (PANA5342_0871).
3) 3-Phospho-D-glyceroyl phosphate => D-Glyceraldehyde 3-phosphate. D-Glyceraldehyde 3-phosphate + Orthophosphate + NAD+ <=> 3-Phospho-D-glyceroyl phosphate + NADH + H+ (R01061, EC 1.2.1.12). Catalysed by glyceraldehyde 3-phosphate dehydrogenase (phosphorylating): gapA (PANA5342_2061).
4) D-Glyceraldehyde 3-phosphate <=> Glycerone phosphate (R01015, EC 5.3.1.1). Catalysed by triosephosphate isomerase (TIM): tpiA (PANA5342_0170).
5) D-Glyceraldehyde 3-phosphate + Glycerone phosphate => D-Fructose 1,6-bisphosphate. D-Fructose 1,6-bisphosphate <=> Glycerone phosphate + D-Glyceraldehyde 3-phosphate (R01068, EC 4.1.2.13). Catalysed by fructose-bisphosphate aldolase, class II: cbbA (PANA5342_0635), fba1 (PANA5342_0694), fba3 (PANA5342_0695), fbaA1 (PANA5342_0872), PANA5342_1713, fbaA3 (PANA5342_2332).
6) D-Fructose 1,6-bisphosphate => D-Fructose 6-phosphate. D-Fructose 1,6-bisphosphate + H2O <=> D-Fructose 6-phosphate + Orthophosphate (R00762, EC 3.1.3.11). Catalysed by fructose-1,6-bisphosphatase II: glpX (PANA5342_0175); fructose-1,6-bisphosphatase I: fbp (PANA5342_0547).
7) D-Fructose 6-phosphate + D-Glyceraldehyde 3-phosphate <=> D-Erythrose 4-phosphate + D-Xylulose 5-phosphate (R01067, EC 2.2.1.1). Catalysed by transketolase: tktA1 (PANA5342_0869), tktA3 (PANA5342_1267), tktA5 (PANA5342_2674), tktB (PANA5342_2675).
8) D-Erythrose 4-phosphate + Glycerone phosphate => Sedoheptulose 1,7-bisphosphate. Sedoheptulose 1,7-bisphosphate <=> Glycerone phosphate + D-Erythrose 4-phosphate (R01829, EC 4.1.2.13). Catalysed by fructose-bisphosphate aldolase, class II: cbbA, fba1, fba3, fbaA1, PANA5342_1713, fbaA3.
9) From the product of step 7: D-Erythrose 4-phosphate + D-Fructose 6-phosphate => Sedoheptulose 7-phosphate + D-Glyceraldehyde 3-phosphate. Sedoheptulose 7-phosphate + D-Glyceraldehyde 3-phosphate <=> D-Erythrose 4-phosphate + D-Fructose 6-phosphate (R08575, EC 2.2.1.2). Catalysed by transaldolase: talA (PANA5342_1268), talB (PANA5342_3655).
10) From the product of step 8: Sedoheptulose 1,7-bisphosphate => Sedoheptulose 7-phosphate. Reaction R01845. No gene is listed for this step.
11) Sedoheptulose 7-phosphate + D-Glyceraldehyde 3-phosphate <=> D-Ribose 5-phosphate + D-Xylulose 5-phosphate (R01641, EC 2.2.1.1). Catalysed by transketolase: tktA1, tktA3, tktA5, tktB.
12) D-Ribose 5-phosphate <=> D-Ribulose 5-phosphate (R01056, EC 5.3.1.6). Catalysed by ribose 5-phosphate isomerase A: rpiA (PANA5342_0880).
13) From the product of step 11: D-Xylulose 5-phosphate => D-Ribulose 5-phosphate. D-Ribulose 5-phosphate <=> D-Xylulose 5-phosphate (R01529, EC 5.1.3.1). Catalysed by ribulose-phosphate 3-epimerase: rpe (PANA5342_0380).
14) D-Ribulose 5-phosphate => D-Ribulose 1,5-bisphosphate. ATP + D-Ribulose 5-phosphate <=> ADP + D-Ribulose 1,5-bisphosphate (R01523, EC 2.7.1.19). Catalysed by phosphoribulokinase: prkB (PANA5342_0394).

Further reactions
Oxaloacetate => Phosphoenolpyruvate. ATP + Oxaloacetate <=> ADP + Phosphoenolpyruvate + CO2 (R00341, EC 4.1.1.49). Catalysed by phosphoenolpyruvate carboxykinase (ATP): pckA (PANA5342_0365).
(S)-Malate <=> Pyruvate + CO2. (S)-Malate + NADP+ <=> Pyruvate + CO2 + NADPH + H+ (R00216, EC 1.1.1.40). Catalysed by malate dehydrogenase (oxaloacetate-decarboxylating)(NADP+): maeB (PANA5342_1269).

This pathway is Carbon fixation in photosynthetic organisms - Pantoea ananatis LMG 5342.
KEGG pathway plf00710
Class: Metabolism > Energy metabolism

Modules complete in this genome
CAM (Crassulacean acid metabolism), dark (M00168)
